Cardiolipin Biosynthesis CL(18:2(9Z,12Z)/18:1(11Z)/18:2(9Z,12Z)/18:1(9Z)) (SMP0071236, PW072252)

Organism: Mus musculus
Category: Metabolic

Summary:
Cardiolipin (CL) is an important component of the inner mitochondrial membrane where it constitutes about 20% of the total lipid composition. It is essential for the optimal function of numerous enzymes that are involved in mitochondrial energy metabolism (Wikipedia). Cardiolipin biosynthesis occurs mainly in the mitochondria, but there also exists an alternative synthesis route for CDP-diacylglycerol that takes place in the endoplasmic reticulum. This second route may supplement this pathway. All membrane-localized enzymes are coloured dark green in the image. First, dihydroxyacetone phosphate (or glycerone phosphate) from glycolysis is used by the cytosolic enzyme glycerol-3-phosphate dehydrogenase [NAD(+)] to synthesize sn-glycerol 3-phosphate. Second, the mitochondrial outer membrane enzyme glycerol-3-phosphate acyltransferase esterifies an acyl-group to the sn-1 position of sn-glycerol 3-phosphate to form 1-acyl-sn-glycerol 3-phosphate (lysophosphatidic acid or LPA). Third, the enzyme 1-acyl-sn-glycerol-3-phosphate acyltransferase converts LPA into phosphatidic acid (PA or 1,2-diacyl-sn-glycerol 3-phosphate) by esterifying an acyl-group to the sn-2 position of the glycerol backbone. PA is then transferred to the inner mitochondrial membrane to continue cardiolipin synthesis. Fourth, magnesium-dependent phosphatidate cytidylyltransferase catalyzes the conversion of PA into CDP-diacylglycerol. Fifth, CDP-diacylglycerol--glycerol-3-phosphate 3-phosphatidyltransferase synthesizes phosphatidylglycerophosphate (PGP). Sixth, phosphatidylglycerophosphatase and protein-tyrosine phosphatase dephosphorylates PGP to form phosphatidylglycerol (PG). Last, cardiolipin synthase catalyzes the synthesis of cardiolipin by transferring a phosphatidyl group from a second CDP-diacylglycerol to PG. It requires a divalent metal cation cofactor.

Steps:
1. NADH + Dihydroxyacetone phosphate + Hydrogen Ion => NAD + Glycerol 3-phosphate; enzyme: Glycerol-3-phosphate dehydrogenase [NAD(+)], cytoplasmic (Gpd1)
2. Linoleoyl-CoA + Glycerol 3-phosphate => Coenzyme A + LPA(18:2(9Z,12Z)/0:0); enzyme: Glycerol-3-phosphate acyltransferase 1, mitochondrial (Gpam)
3. LPA(18:2(9Z,12Z)/0:0) + cis-Vaccenoyl-CoA => Coenzyme A + PA(18:2(9Z,12Z)/18:1(11Z)); enzyme: 1-acyl-sn-glycerol-3-phosphate acyltransferase epsilon (Agpat5)
4. Transport: PA(18:2(9Z,12Z)/18:1(11Z)) [Mitochondrial Outer Membrane] => PA(18:2(9Z,12Z)/18:1(11Z)) [Mitochondrial Inner Membrane]
5. Cytidine triphosphate + PA(18:2(9Z,12Z)/18:1(11Z)) => CDP-DG(18:2(9Z,12Z)/18:1(11Z)) + Pyrophosphate; enzyme: Phosphatidate cytidylyltransferase 2 (Cds2); EC 2.7.7.41
6. CDP-DG(18:2(9Z,12Z)/18:1(11Z)) + Glycerol 3-phosphate => Cytidine monophosphate + PGP(18:2(9Z,12Z)/18:1(11Z)); enzyme: CDP-diacylglycerol--glycerol-3-phosphate 3-phosphatidyltransferase, mitochondrial (Pgs1); EC 2.7.8.5
7. Water + PGP(18:2(9Z,12Z)/18:1(11Z)) => PG(18:2(9Z,12Z)/18:1(11Z)) + Phosphate; enzyme: Phosphatidylglycerophosphatase and protein-tyrosine phosphatase 1 (Ptpmt1)
8. PG(18:2(9Z,12Z)/18:1(11Z)) + CDP-DG(18:2(9Z,12Z)/18:1(9Z)) => Cytidine monophosphate + CL(18:2(9Z,12Z)/18:1(11Z)/18:2(9Z,12Z)/18:1(9Z)); enzyme: Cardiolipin synthase (CMP-forming) (Crls1)

Linked pathways:
Glycolysis via Dihydroxyacetone phosphate

Proteins:
Glycerol-3-phosphate acyltransferase 1, mitochondrial (Gpam, Q61586); Phosphatidylglycerophosphatase and protein-tyrosine phosphatase 1 (Ptpmt1, Q66GT5); CDP-diacylglycerol--glycerol-3-phosphate 3-phosphatidyltransferase, mitochondrial (Pgs1, Q8BHF7); Phosphatidate cytidylyltransferase 2 (Cds2, Q99L43); 1-acyl-sn-glycerol-3-phosphate acyltransferase epsilon (Agpat5, Q9D1E8); Cardiolipin synthase (CMP-forming) (Crls1, Q80ZM8); Glycerol-3-phosphate dehydrogenase [NAD(+)], cytoplasmic (Gpd1, P13707)

Metabolites:
CDP-DG(18:2(9Z,12Z)/18:1(11Z)); CDP-DG(18:2(9Z,12Z)/18:1(9Z)); CL(18:2(9Z,12Z)/18:1(11Z)/18:2(9Z,12Z)/18:1(9Z)); Coenzyme A; Cytidine monophosphate; Cytidine triphosphate; Dihydroxyacetone phosphate; Glycerol 3-phosphate; Hydrogen Ion; LPA(18:2(9Z,12Z)/0:0); Linoleoyl-CoA; NAD; NADH; PA(18:2(9Z,12Z)/18:1(11Z)); PG(18:2(9Z,12Z)/18:1(11Z)); PGP(18:2(9Z,12Z)/18:1(11Z)); Phosphate; Pyrophosphate; Water; cis-Vaccenoyl-CoA